2-Oxocarboxylic acid metabolism - Dickeya poaceiphila
KEGG pathway dic01210
Organism: Dickeya poaceiphila (Prokaryotes > Bacteria > Enterobacteria > Dickeya)
The steps and any description are KEGG's general ones. This genome's genes are matched to them by orthology.
Class: Pathway map

2-Oxocarboxylic acids, also called 2-oxo acids and alpha-keto acids, are the most elementary set of metabolites that includes pyruvate (2-oxopropanoate), 2-oxobutanoate, oxaloacetate (2-oxosuccinate) and 2-oxoglutarate. This diagram illustrates the architecture of chain extension and modification reaction modules for 2-oxocarboxylic acids. The chain extension module RM001 is a tricarboxylic pathway where acetyl-CoA derived carbon is used to extend the chain length by one. The chain modification modules RM002 (including RM032) and RM033, together with a reductive amination step (RC00006 or RC00036), generate basic and branched-chain amino acids, respectively. The modification module RM030 is used in the biosynthesis of glucosinolates, a class of plant secondary metabolites, for conversion to oxime followed by addition of thio-glucose moiety. Furthermore, the chain extension from 2-oxoadipate to 2-oxosuberate is followed by coenzyme B biosynthesis in methonogenic archaea.

Valine/isoleucine biosynthesis, pyruvate => valine / 2-oxobutanoate => isoleucine (module M00019, complete in this genome):
Step 1: Pyruvate => (S)-2-Acetolactate. (S)-2-Acetolactate + CO2 <=> 2 Pyruvate (R00226, EC 2.2.1.6). Catalysed by acetolactate synthase I/II/III large subunit: Dpoa569_000236, ilvB (Dpoa569_000573), ilvI (Dpoa569_000591), alsS (Dpoa569_003304); acetolactate synthase I/III small subunit: ilvN (Dpoa569_000572), ilvN (Dpoa569_000592); acetolactate synthase II small subunit: ilvM (Dpoa569_0000260), ilvM (Dpoa569_000237).
Step 2: (S)-2-Acetolactate <=> 3-Hydroxy-3-methyl-2-oxobutanoic acid (R05071, EC 1.1.1.86). Catalysed by ketol-acid reductoisomerase: ilvC (Dpoa569_0000267), ilvC (Dpoa569_000244).
Step 3: 3-Hydroxy-3-methyl-2-oxobutanoic acid => (R)-2,3-Dihydroxy-3-methylbutanoate. (R)-2,3-Dihydroxy-3-methylbutanoate + NADP+ <=> 3-Hydroxy-3-methyl-2-oxobutanoic acid + NADPH + H+ (R04440, EC 1.1.1.86). Catalysed by ketol-acid reductoisomerase: ilvC.
* Alternative to steps 2-3: (S)-2-Acetolactate => (R)-2,3-Dihydroxy-3-methylbutanoate. (R)-2,3-Dihydroxy-3-methylbutanoate + NADP+ <=> (S)-2-Acetolactate + NADPH + H+ (R04439, EC 1.1.1.86). Catalysed by ketol-acid reductoisomerase: ilvC.
Step 4: (R)-2,3-Dihydroxy-3-methylbutanoate => 3-Methyl-2-oxobutanoic acid. (R)-2,3-Dihydroxy-3-methylbutanoate <=> 3-Methyl-2-oxobutanoic acid + H2O (R04441, EC 4.2.1.9). Catalysed by dihydroxy-acid dehydratase: ilvD (Dpoa569_0000262), ilvD (Dpoa569_000239).
Step 5: 3-Methyl-2-oxobutanoic acid <=> L-Valine. L-Valine + 2-Oxoglutarate <=> 3-Methyl-2-oxobutanoic acid + L-Glutamate (R01214, EC 2.6.1.42). Catalysed by branched-chain amino acid aminotransferase: ilvE (Dpoa569_0000261), ilvE (Dpoa569_000238).
Step 6: New starting compound: 2-Oxobutanoate => (S)-2-Aceto-2-hydroxybutanoate. Pyruvate + 2-Oxobutanoate <=> (S)-2-Aceto-2-hydroxybutanoate + CO2 (R08648, EC 2.2.1.6). Catalysed by acetolactate synthase I/II/III large subunit: Dpoa569_000236, ilvB, ilvI, alsS; acetolactate synthase I/III small subunit: ilvN; acetolactate synthase II small subunit: ilvM.
Step 7: (S)-2-Aceto-2-hydroxybutanoate <=> (R)-3-Hydroxy-3-methyl-2-oxopentanoate (R05069, EC 1.1.1.86). Catalysed by ketol-acid reductoisomerase: ilvC.
Step 8: (R)-3-Hydroxy-3-methyl-2-oxopentanoate => (R)-2,3-Dihydroxy-3-methylpentanoate. (R)-2,3-Dihydroxy-3-methylpentanoate + NADP+ <=> (R)-3-Hydroxy-3-methyl-2-oxopentanoate + NADPH + H+ (R05068, EC 1.1.1.86). Catalysed by ketol-acid reductoisomerase: ilvC.
Step 9: (R)-2,3-Dihydroxy-3-methylpentanoate => (S)-3-Methyl-2-oxopentanoic acid. (R)-2,3-Dihydroxy-3-methylpentanoate <=> (S)-3-Methyl-2-oxopentanoic acid + H2O (R05070, EC 4.2.1.9). Catalysed by dihydroxy-acid dehydratase: ilvD.
Step 10: (S)-3-Methyl-2-oxopentanoic acid <=> L-Isoleucine. L-Isoleucine + 2-Oxoglutarate <=> (S)-3-Methyl-2-oxopentanoic acid + L-Glutamate (R02199, EC 2.6.1.42). Catalysed by branched-chain amino acid aminotransferase: ilvE.

Citrate cycle, first carbon oxidation, oxaloacetate => 2-oxoglutarate (module M00010, complete in this genome):
Step 1: Oxaloacetate + Acetyl-CoA => Citrate. Citrate + CoA <=> Acetyl-CoA + H2O + Oxaloacetate (R00351, EC 2.3.3.1). Catalysed by citrate synthase: Dpoa569_002543.
Step 2: Citrate => Isocitrate. Citrate <=> cis-Aconitate + H2O (R01325, EC 4.2.1.3). Catalysed by aconitate hydratase 2 / 2-methylisocitrate dehydratase: acnB (Dpoa569_000631), Dpoa569_002333. Then: Isocitrate <=> cis-Aconitate + H2O (R01900, EC 4.2.1.3). Catalysed by aconitate hydratase 2 / 2-methylisocitrate dehydratase: acnB, Dpoa569_002333. Alternatively: Citrate <=> Isocitrate (R01324, EC 4.2.1.3). Catalysed by aconitate hydratase 2 / 2-methylisocitrate dehydratase: acnB, Dpoa569_002333.
Step 3: Isocitrate => 2-Oxoglutarate. Isocitrate + NADP+ <=> Oxalosuccinate + NADPH + H+ (R01899, EC 1.1.1.42). Catalysed by isocitrate dehydrogenase: Dpoa569_001795. Then: Oxalosuccinate <=> 2-Oxoglutarate + CO2 (R00268, EC 1.1.1.42). Catalysed by isocitrate dehydrogenase: Dpoa569_001795. Alternatively: Isocitrate + NADP+ <=> 2-Oxoglutarate + CO2 + NADPH + H+ (R00267, EC 1.1.1.42). Catalysed by isocitrate dehydrogenase: Dpoa569_001795.

Ornithine biosynthesis, glutamate => ornithine (module M00028, complete in this genome):
Step 1: L-Glutamate => N-Acetyl-L-glutamate. Acetyl-CoA + L-Glutamate <=> CoA + N-Acetyl-L-glutamate (R00259, EC 2.3.1.1). Catalysed by amino-acid N-acetyltransferase: Dpoa569_002822.
Step 2: N-Acetyl-L-glutamate => N-Acetyl-L-glutamate 5-phosphate. ATP + N-Acetyl-L-glutamate <=> ADP + N-Acetyl-L-glutamate 5-phosphate (R02649, EC 2.7.2.8). Catalysed by acetylglutamate kinase: argB (Dpoa569_0003759), argB (Dpoa569_003737).
Step 3: N-Acetyl-L-glutamate 5-phosphate => N-Acetyl-L-glutamate 5-semialdehyde. N-Acetyl-L-glutamate 5-semialdehyde + Orthophosphate + NADP+ <=> N-Acetyl-L-glutamate 5-phosphate + NADPH + H+ (R03443, EC 1.2.1.38). Catalysed by N-acetyl-gamma-glutamyl-phosphate reductase: argC (Dpoa569_0003760), argC (Dpoa569_003738).
Step 4: N-Acetyl-L-glutamate 5-semialdehyde => N-Acetylornithine. N-Acetylornithine + 2-Oxoglutarate <=> N-Acetyl-L-glutamate 5-semialdehyde + L-Glutamate (R02283, EC 2.6.1.11). Catalysed by acetylornithine/N-succinyldiaminopimelate aminotransferase: Dpoa569_000366.
Step 5: N-Acetylornithine => L-Ornithine. N-Acetylornithine + H2O <=> Acetate + L-Ornithine (R00669, EC 3.5.1.16). Catalysed by acetylornithine deacetylase: argE (Dpoa569_0003761), argE (Dpoa569_003739).

Leucine biosynthesis, 2-oxoisovalerate => 2-oxoisocaproate (module M00432, complete in this genome):
Step 1: 3-Methyl-2-oxobutanoic acid + Acetyl-CoA => alpha-Isopropylmalate. alpha-Isopropylmalate + CoA <=> Acetyl-CoA + 3-Methyl-2-oxobutanoic acid + H2O (R01213, EC 2.3.3.13). Catalysed by 2-isopropylmalate synthase: leuA (Dpoa569_0000611), leuA (Dpoa569_000588).
Step 2: alpha-Isopropylmalate => (2R,3S)-3-Isopropylmalate. alpha-Isopropylmalate <=> 2-Isopropylmaleate + H2O (R03968, EC 4.2.1.33). Catalysed by 3-isopropylmalate/(R)-2-methylmalate dehydratase large subunit: leuC (Dpoa569_0000609), leuC (Dpoa569_000586); 3-isopropylmalate/(R)-2-methylmalate dehydratase small subunit: leuD (Dpoa569_0000608), leuD (Dpoa569_000585). Then: (2R,3S)-3-Isopropylmalate <=> 2-Isopropylmaleate + H2O (R04001, EC 4.2.1.33). Catalysed by 3-isopropylmalate/(R)-2-methylmalate dehydratase large subunit: leuC; 3-isopropylmalate/(R)-2-methylmalate dehydratase small subunit: leuD.
Step 3: (2R,3S)-3-Isopropylmalate => 4-Methyl-2-oxopentanoate. (2R,3S)-3-Isopropylmalate + NAD+ <=> (2S)-2-Isopropyl-3-oxosuccinate + NADH + H+ (R04426, EC 1.1.1.85). Catalysed by 3-isopropylmalate dehydrogenase: leuB (Dpoa569_0000610), leuB (Dpoa569_000587). Then: 4-Methyl-2-oxopentanoate + CO2 <=> (2S)-2-Isopropyl-3-oxosuccinate (R01652). Non-enzymatic.

Pyruvate oxidation, pyruvate => acetyl-CoA (module M00307, complete in this genome):
Step 1: Pyruvate + Thiamin diphosphate => 2-(alpha-Hydroxyethyl)thiamine diphosphate. Pyruvate + Thiamin diphosphate <=> 2-(alpha-Hydroxyethyl)thiamine diphosphate + CO2 (R00014, EC 1.2.4.1, 2.2.1.6). Catalysed by pyruvate dehydrogenase E1 component: aceE (Dpoa569_0000650), aceE (Dpoa569_000627); acetolactate synthase I/II/III large subunit: Dpoa569_000236, ilvB, ilvI, alsS; acetolactate synthase I/III small subunit: ilvN; acetolactate synthase II small subunit: ilvM.
Step 2: 2-(alpha-Hydroxyethyl)thiamine diphosphate + Enzyme N6-(lipoyl)lysine <=> [Dihydrolipoyllysine-residue acetyltransferase] S-acetyldihydrolipoyllysine + Thiamin diphosphate (R03270, EC 1.2.4.1). Catalysed by pyruvate dehydrogenase E1 component: aceE.
Step 3: [Dihydrolipoyllysine-residue acetyltransferase] S-acetyldihydrolipoyllysine => Acetyl-CoA + Enzyme N6-(dihydrolipoyl)lysine. Acetyl-CoA + Enzyme N6-(dihydrolipoyl)lysine <=> CoA + [Dihydrolipoyllysine-residue acetyltransferase] S-acetyldihydrolipoyllysine (R02569, EC 2.3.1.12). Catalysed by pyruvate dehydrogenase E2 component (dihydrolipoyllysine-residue acetyltransferase): aceF (Dpoa569_0000651), aceF (Dpoa569_000628).
* Alternative to steps 1-3: Pyruvate => Acetyl-CoA. Pyruvate + CoA + NAD+ <=> Acetyl-CoA + CO2 + NADH + H+ (R00209, EC 1.2.1.104). Catalysed by pyruvate dehydrogenase E1 component: aceE; dihydrolipoyl dehydrogenase: lpdA (Dpoa569_0000652), lpdA (Dpoa569_000629); pyruvate dehydrogenase E2 component (dihydrolipoyllysine-residue acetyltransferase): aceF. Alternatively: 2 Reduced ferredoxin + Acetyl-CoA + CO2 + 2 H+ <=> 2 Oxidized ferredoxin + Pyruvate + CoA (R01196, EC 1.2.7.1). Catalysed by pyruvate-ferredoxin/flavodoxin oxidoreductase: nifJ (Dpoa569_0003243), nifJ (Dpoa569_003221). Alternatively: Pyruvate + CoA + Oxidized flavodoxin <=> Acetyl-CoA + CO2 + Reduced flavodoxin (R10866, EC 1.2.8.1). Catalysed by pyruvate-ferredoxin/flavodoxin oxidoreductase: nifJ.
Step 4: Enzyme N6-(dihydrolipoyl)lysine => Enzyme N6-(lipoyl)lysine. Enzyme N6-(dihydrolipoyl)lysine + NAD+ <=> Enzyme N6-(lipoyl)lysine + NADH + H+ (R07618, EC 1.8.1.4). Catalysed by dihydrolipoyl dehydrogenase: lpdA.

Ectoine biosynthesis, aspartate => ectoine (module M00033, partly present):
Step 1: L-Aspartate => 4-Phospho-L-aspartate. ATP + L-Aspartate <=> ADP + 4-Phospho-L-aspartate (R00480, EC 2.7.2.4). Catalysed by aspartate kinase: lysC (Dpoa569_0000474), lysC (Dpoa569_000451).
Step 2: 4-Phospho-L-aspartate => L-Aspartate 4-semialdehyde. L-Aspartate 4-semialdehyde + Orthophosphate + NADP+ <=> 4-Phospho-L-aspartate + NADPH + H+ (R02291, EC 1.2.1.11). Catalysed by aspartate-semialdehyde dehydrogenase: asd (Dpoa569_0000334), asd (Dpoa569_000311).
Step 3: L-Aspartate 4-semialdehyde => L-2,4-Diaminobutanoate. L-Glutamate + L-Aspartate 4-semialdehyde <=> 2-Oxoglutarate + L-2,4-Diaminobutanoate (R06977, EC 2.6.1.76). Catalysed by diaminobutyrate-2-oxoglutarate transaminase: Dpoa569_002360.
Step 4: L-2,4-Diaminobutanoate => N(gamma)-Acetyldiaminobutyrate. Reaction R06978. No gene is listed for this step.
Step 5: N(gamma)-Acetyldiaminobutyrate => Ectoine. Reaction R06979. No gene is listed for this step.

Isoleucine biosynthesis, pyruvate => 2-oxobutanoate (module M00535, partly present):
Step 1: Pyruvate => (R)-2-Methylmalate. Reaction R07399. No gene is listed for this step.
Step 2: (R)-2-Methylmalate => 2-Methylmaleate. (R)-2-Methylmalate <=> 2-Methylmaleate + H2O (R03896, EC 4.2.1.35). Catalysed by 3-isopropylmalate/(R)-2-methylmalate dehydratase large subunit: leuC; 3-isopropylmalate/(R)-2-methylmalate dehydratase small subunit: leuD.
Step 3: 2-Methylmaleate => D-erythro-3-Methylmalate. 2-Methylmaleate + H2O <=> D-erythro-3-Methylmalate (R03898, EC 4.2.1.35). Catalysed by 3-isopropylmalate/(R)-2-methylmalate dehydratase large subunit: leuC; 3-isopropylmalate/(R)-2-methylmalate dehydratase small subunit: leuD.
Step 4: D-erythro-3-Methylmalate => 2-Oxobutanoate. 2-Oxobutanoate + CO2 + NADH + H+ <=> D-erythro-3-Methylmalate + NAD+ (R00994, EC 1.1.1.85). Catalysed by 3-isopropylmalate dehydrogenase: leuB.

Further reactions:
* 2-Oxoglutarate <=> L-Glutamate. L-Alanine + 2-Oxoglutarate <=> Pyruvate + L-Glutamate (R00258, EC 2.6.1.2). Catalysed by alanine-synthesizing transaminase: Dpoa569_001139.
* Links 2-Oxoglutarate + L-Phenylalanine and L-Glutamate + Phenylpyruvate. L-Phenylalanine + 2-Oxoglutarate <=> Phenylpyruvate + L-Glutamate (R00694, EC 2.6.1.1). Catalysed by aspartate aminotransferase: Dpoa569_001538.
* Links 2-Oxoglutarate + L-Tyrosine and L-Glutamate + 3-(4-Hydroxyphenyl)pyruvate. L-Tyrosine + 2-Oxoglutarate <=> 3-(4-Hydroxyphenyl)pyruvate + L-Glutamate (R00734, EC 2.6.1.1). Catalysed by aspartate aminotransferase: Dpoa569_001538.
* 2-Oxoglutarate => Succinyl-CoA. 2-Oxoglutarate + CoA + NAD+ <=> Succinyl-CoA + CO2 + NADH + H+ (R08549, EC 1.2.1.105). Catalysed by 2-oxoglutarate dehydrogenase E1 component: sucA (Dpoa569_0002560), sucA (Dpoa569_002538); dihydrolipoyl dehydrogenase: lpdA; 2-oxoglutarate dehydrogenase E2 component (dihydrolipoamide succinyltransferase): odhB (Dpoa569_0002559), odhB (Dpoa569_002537).
* 2-Oxoadipate => Glutaryl-CoA. 2-Oxoadipate + CoA + NAD+ <=> Glutaryl-CoA + CO2 + NADH + H+ (R01933, EC 1.2.1.-). Catalysed by dihydrolipoyl dehydrogenase: lpdA; 2-oxoglutarate dehydrogenase E2 component (dihydrolipoamide succinyltransferase): odhB.
* (S)-2-Acetolactate => (R)-Acetoin. (S)-2-Acetolactate <=> (R)-Acetoin + CO2 (R02948, EC 4.1.1.5). Catalysed by acetolactate decarboxylase: budA (Dpoa569_0003327), budA (Dpoa569_003305).
* 3-Methyl-2-oxobutanoic acid => 2-Methylpropanoyl-CoA. 3-Methyl-2-oxobutanoic acid + CoA + NAD+ <=> 2-Methylpropanoyl-CoA + CO2 + NADH + H+ (R01210, EC 1.2.1.25). Catalysed by dihydrolipoyl dehydrogenase: lpdA.
* 2-Oxobutanoate <=> (S)-2-Aminobutanoate. (S)-2-Aminobutanoate + 2-Oxoglutarate <=> 2-Oxobutanoate + L-Glutamate (R10991, EC 2.6.1.42). Catalysed by branched-chain amino acid aminotransferase: ilvE.
* (S)-3-Methyl-2-oxopentanoic acid => (S)-2-Methylbutanoyl-CoA. (S)-3-Methyl-2-oxopentanoic acid + CoA + NAD+ <=> (S)-2-Methylbutanoyl-CoA + CO2 + NADH + H+ (R03171, EC 1.2.1.25). Catalysed by dihydrolipoyl dehydrogenase: lpdA.
* Oxaloacetate <=> L-Aspartate. L-Aspartate + 2-Oxoglutarate <=> Oxaloacetate + L-Glutamate (R00355, EC 2.6.1.1). Catalysed by aspartate aminotransferase: Dpoa569_001538.
* alpha-Isopropylmalate => (2R,3S)-3-Isopropylmalate. (2R,3S)-3-Isopropylmalate <=> alpha-Isopropylmalate (R10170, EC 4.2.1.33). Catalysed by 3-isopropylmalate/(R)-2-methylmalate dehydratase large subunit: leuC; 3-isopropylmalate/(R)-2-methylmalate dehydratase small subunit: leuD.
* (2R,3S)-3-Isopropylmalate => 4-Methyl-2-oxopentanoate. (2R,3S)-3-Isopropylmalate + NAD+ <=> 4-Methyl-2-oxopentanoate + CO2 + NADH + H+ (R10052, EC 1.1.1.85). Catalysed by 3-isopropylmalate dehydrogenase: leuB.
* 4-Methyl-2-oxopentanoate <=> L-Leucine. L-Leucine + 2-Oxoglutarate <=> 4-Methyl-2-oxopentanoate + L-Glutamate (R01090, EC 2.6.1.42). Catalysed by branched-chain amino acid aminotransferase: ilvE.
* 4-Methyl-2-oxopentanoate => 3-Methylbutanoyl-CoA. 4-Methyl-2-oxopentanoate + CoA + NAD+ <=> 3-Methylbutanoyl-CoA + CO2 + NADH + H+ (R01651, EC 1.2.1.25). Catalysed by dihydrolipoyl dehydrogenase: lpdA.
* 2-(2'-Methylthio)ethylmalic acid <=> 3-(2'-Methylthio)ethylmalic acid (R08620, EC 4.2.1.170). Catalysed by 3-isopropylmalate/(R)-2-methylmalate dehydratase large subunit: leuC.
* Links 2-Oxo-5-methylthiopentanoic acid and Homomethionine. 2-Oxo-5-methylthiopentanoic acid + L-Amino acid <=> Homomethionine + 2-Oxo acid (R08622, EC 2.6.1.-). Catalysed by branched-chain amino acid aminotransferase: ilvE.
* 2-(3'-Methylthio)propylmalic acid <=> 3-(3'-Methylthio)propylmalic acid (R08624, EC 4.2.1.170). Catalysed by 3-isopropylmalate/(R)-2-methylmalate dehydratase large subunit: leuC.
* Links 2-Oxo-6-methylthiohexanoic acid and Dihomomethionine. 2-Oxo-6-methylthiohexanoic acid + L-Amino acid <=> Dihomomethionine + 2-Oxo acid (R08626, EC 2.6.1.-). Catalysed by branched-chain amino acid aminotransferase: ilvE.
* 2-(4'-Methylthio)butylmalic acid <=> 3-(4'-Methylthio)butylmalic acid (R08628, EC 4.2.1.170). Catalysed by 3-isopropylmalate/(R)-2-methylmalate dehydratase large subunit: leuC.
* 2-(5'-Methylthio)pentylmalic acid <=> 3-(5'-Methylthio)pentylmalic acid (R08634, EC 4.2.1.170). Catalysed by 3-isopropylmalate/(R)-2-methylmalate dehydratase large subunit: leuC.
* 2-(6'-Methylthio)hexylmalic acid <=> 3-(6'-Methylthio)hexylmalic acid (R08641, EC 4.2.1.170). Catalysed by 3-isopropylmalate/(R)-2-methylmalate dehydratase large subunit: leuC.
* 2-(7'-Methylthio)heptylmalic acid <=> 3-(7'-Methylthio)heptylmalic acid (R08645, EC 4.2.1.170). Catalysed by 3-isopropylmalate/(R)-2-methylmalate dehydratase large subunit: leuC.

Modules complete in this genome:
* Valine/isoleucine biosynthesis, pyruvate => valine / 2-oxobutanoate => isoleucine (M00019)
* Ornithine biosynthesis, glutamate => ornithine (M00028)
* Citrate cycle, first carbon oxidation, oxaloacetate => 2-oxoglutarate (M00010)
* Citrate cycle, second carbon oxidation, 2-oxoglutarate => oxaloacetate (M00011)
* Leucine biosynthesis, 2-oxoisovalerate => 2-oxoisocaproate (M00432)
* Pyruvate oxidation, pyruvate => acetyl-CoA (M00307)

Related pathways:
* Citrate cycle (TCA cycle); Arginine biosynthesis; Alanine, aspartate and glutamate metabolism; Glycine, serine and threonine metabolism; Cysteine and methionine metabolism; Valine, leucine and isoleucine biosynthesis; Lysine biosynthesis; Lysine degradation; Pyruvate metabolism; Propanoate metabolism; Methane metabolism
